One subsystem of model_modified (SysBioChalmers/EnzymeConstrained_humanModels), a genome-scale metabolic model of Homo sapiens: 16 reactions.

- ATP + H2O => ADP + Pi in the cytosol. human_ATPMaintenance, no gene assigned.
- 0.0778 alanine + 0.0531 arginine + 0.0373 asparagine + 0.0373 aspartate + 0.014 cysteine + 0.0778 glutamate + 0.0442 glutamine + 0.0697 glycine + 0.0205 histidine + 0.0502 isoleucine + 0.095 leucine + 0.0716 lysine + 0.023 methionine + 0.0363 phenylalanine + 0.0499 proline + 0.0679 serine + 0.0526 threonine + 0.0096 tryptophan + 0.0274 tyrosine + 0.0674 valine => proteinPool in the cytosol. human_proteinPool, no gene assigned.
- 0.02 glycogen + 4.71 proteinPool + 80 growthMaintenance + 0.11 human_RNAPool + 0.09 human_DNAPool + lipidPool => biomass in the cytosol. HumanGrowth, no gene assigned.
- biomass [cytosol] => biomass [extracellular]. humanGrowthTransport, no gene assigned.
- ATP + H2O => ADP + Pi + growthMaintenance in the cytosol. human_GrowthMaintenance, no gene assigned.
- 0.3 dAMP + 0.2 dCMP + 0.2 dGMP + 0.3 dTMP => human_DNAPool in the cytosol. human_DNAPool, no gene assigned.
- 0.18 AMP + 0.3 CMP + 0.34 GMP + 0.18 UMP => human_RNAPool in the cytosol. human_RNAPool, no gene assigned.
- ATP + 2 palmitate + sn-glycerol-3-phosphate => AMP + PPi + phosphatidate in the cytosol. ApproxPhosphatidate, no gene assigned.
- CTP + phosphatidate => PPi + CDP-diacylglycerol in the cytosol. ApproxCDPdiacylglycerol, no gene assigned.
- serine + CDP-diacylglycerol => CMP + phosphatidylserine in the cytosol. ApproxPSerine, no gene assigned.
- 0.11 phosphatidylserine + 0.41 phosphatidylcholine + 0.38 phosphatidylethanolamine => phosphatidylPool in the cytosol. PhosphatidylPool, no gene assigned.
- 0.04 cholesterol + 0.12 phosphatidylPool + 0.05 fattyAcidPool => lipidPool in the cytosol. lipidPool, no gene assigned.
- choline + CDP-diacylglycerol => CMP + phosphatidylcholine in the cytosol. ApproxPCholine, no gene assigned.
- ethanolamine + CDP-diacylglycerol => CMP + phosphatidylethanolamine in the cytosol. ApproxPEthanolAmine, no gene assigned.
- H2O + 3 palmitate + sn-glycerol-3-phosphate => Pi + fattyAcidPool in the cytosol. FattyAcidPool, no gene assigned.
Boundary reactions, extracellular, leaves the system: biomass.

Subsystem: Artificial